# De Novo Triacylglycerol Biosynthesis TG(16:1(9Z)/16:1(9Z)/22:6(4Z,7Z,10Z,13Z,16Z,19Z)) (SMP0074244, PW075260)

Organism: Bos taurus
Category: Metabolic

## Description
A triglyceride (TG, triacylglycerol, TAG, or triacylglyceride) is an ester derived from glycerol and three fatty acids. Triglycerides are the main constituents of body fat in humans and other animals, as well as vegetable fat. They are also present in the blood to enable the bidirectional transference of adipose fat and blood glucose from the liver, and are a major component of human skin oils (Wikipedia). De novo biosynthesis of triglycerides is also known as the phosphatidic acid pathway, and it is mainly associated with the liver and adipose tissue. All membrane-localized enzymes are coloured dark green in the image. First, dihydroxyacetone phosphate (or glycerone phosphate) from glycolysis is used by the cytosolic enzyme glycerol-3-phosphate dehydrogenase [NAD(+)] to synthesize sn-glycerol 3-phosphate. Second, the mitochondrial outer membrane enzyme glycerol-3-phosphate acyltransferase esterifies an acyl-group to the sn-1 position of sn-glycerol 3-phosphate to form 1-acyl-sn-glycerol 3-phosphate (lysophosphatidic acid or LPA). The next three steps are localized to the endoplasmic reticulum membrane. The enzyme 1-acyl-sn-glycerol-3-phosphate acyltransferase converts LPA into phosphatidic acid (1,2-diacyl-sn-glycerol 3-phosphate) by esterifying an acyl-group to the sn-2 position of the glycerol backbone. Next, magnesium-dependent phosphatidate phosphatase catalyzes the conversion of phosphatidic acid into diacylglycerol. Last, the enzyme diacylglycerol O-acyltransferase synthesizes triacylglycerol from diacylglycerol and a fatty acyl-CoA.

## Steps
1. NADH + Dihydroxyacetone phosphate + Hydrogen Ion => NAD + Glycerol 3-phosphate; enzyme: Glycerol-3-phosphate dehydrogenase [NAD(+)], cytoplasmic (GPD1)
2. Palmitoleyl-CoA + Glycerol 3-phosphate => Coenzyme A + LPA(16:1(9Z)/0:0); enzyme: Dihydroxyacetone phosphate acyltransferase (GNPAT)
3. Transport: LPA(16:1(9Z)/0:0) [Mitochondrial Outer Membrane] => LPA(16:1(9Z)/0:0) [Endoplasmic Reticulum Membrane]
4. LPA(16:1(9Z)/0:0) + Palmitoleyl-CoA => Coenzyme A + PA(16:1(9Z)/16:1(9Z)); enzyme: 1-acyl-sn-glycerol-3-phosphate acyltransferase alpha (AGPAT1)
5. Water + PA(16:1(9Z)/16:1(9Z)) => DG(16:1(9Z)/16:1(9Z)/0:0) + Phosphate; enzyme: Lipin 1 (LPIN1)
6. DG(16:1(9Z)/16:1(9Z)/0:0) + Docosahexaenoyl-CoA => Coenzyme A + TG(16:1(9Z)/16:1(9Z)/22:6(4Z,7Z,10Z,13Z,16Z,19Z)); enzyme: Diacylglycerol O-acyltransferase 1 (DGAT1)

## Linked pathways
Glycolysis via Dihydroxyacetone phosphate

## Proteins
Glycerol-3-phosphate dehydrogenase [NAD(+)], cytoplasmic (GPD1, Q5EA88); Dihydroxyacetone phosphate acyltransferase (GNPAT, A4IF87); Lipin 1 (LPIN1, E1BPE8); Diacylglycerol O-acyltransferase 1 (DGAT1, Q8MK44); 1-acyl-sn-glycerol-3-phosphate acyltransferase alpha (AGPAT1, Q95JH2)

## Metabolites
Coenzyme A; DG(16:1(9Z)/16:1(9Z)/0:0); Dihydroxyacetone phosphate; Docosahexaenoyl-CoA; Glycerol 3-phosphate; Hydrogen Ion; LPA(16:1(9Z)/0:0); NAD; NADH; PA(16:1(9Z)/16:1(9Z)); Palmitoleyl-CoA; Phosphate; TG(16:1(9Z)/16:1(9Z)/22:6(4Z,7Z,10Z,13Z,16Z,19Z)); Water